One subsystem of Path2Models BMID000000141801, a genome-scale metabolic model of Bordetella avium (strain 197N): 1 reaction and 3 genes.
The model assigns no subsystems; reactions are grouped by the KEGG pathway of their KEGG reaction, so a group may be only a fragment of its pathway. Arrows are two-way because the pipeline did not curate directions.

1. dTDPglucose 4,6-hydro-lyase, EC 4.2.1.46
   H2O + dTDP-4-dehydro-6-deoxy-alpha-D-glucose <=> dTDP-alpha-D-glucose  (intracellular)
   Genes: BAV1243 or BAV1250 or MetaCyc_GCKI_1264_MONOMER
   KEGG R06513

Subsystem: Biosynthesis of vancomycin group antibiotics